Pentose and glucuronate interconversions in Saccharomyces cerevisiae S288C
Subsystem of ecModel_batch (SysBioChalmers/workshops), a genome-scale metabolic model of Saccharomyces cerevisiae S288C. It holds 36 reactions and 13 genes.

1. alcohol dehydrogenase (glycerol, NADP) (arm) (arm_r_0164)
   D-glyceraldehyde + H+ + NADPH -> pmet_r_0164  (cytoplasm)
   Genes: YPR1 [YDR368W] or GRE3 [YHR104W]

2. alcohol dehydrogenase (glycerol, NADP) (No1) (r_0164No1)
   pmet_r_0164 + 2.3641e-06 prot_Q12458 -> glycerol + NADP(+)  (cytoplasm)
   Genes: YPR1 [YDR368W]

3. alcohol dehydrogenase (glycerol, NADP) (No2) (r_0164No2)
   pmet_r_0164 + 0.00050505 prot_P38715 -> glycerol + NADP(+)  (cytoplasm)
   Genes: GRE3 [YHR104W]

4. aldehyde dehydrogenase (2-methylbutanol, NADP) (arm) (arm_r_0168)
   2-methylbutanal + H+ + NADPH -> pmet_r_0168  (cytoplasm)
   Genes: ADH7 [YCR105W] or YPR1 [YDR368W] or ADH6 [YMR318C]

5. aldehyde dehydrogenase (2-methylbutanol, NADP) (No1) (r_0168No1)
   pmet_r_0168 + 4.2735e-05 prot_P25377 -> 2-methylbutanol + NADP(+)  (cytoplasm)
   Genes: ADH7 [YCR105W]

6. aldehyde dehydrogenase (2-methylbutanol, NADP) (No2) (r_0168No2)
   2.3641e-06 prot_Q12458 + pmet_r_0168 -> 2-methylbutanol + NADP(+)  (cytoplasm)
   Genes: YPR1 [YDR368W]

7. aldehyde dehydrogenase (2-methylbutanol, NADP) (No3) (r_0168No3)
   pmet_r_0168 + 3.0864e-07 prot_Q04894 -> 2-methylbutanol + NADP(+)  (cytoplasm)
   Genes: ADH6 [YMR318C]

8. aldehyde dehydrogenase (2-phenylethanol, NADP) (arm) (arm_r_0171)
   H+ + NADPH + phenylacetaldehyde -> pmet_r_0171  (cytoplasm)
   Genes: ADH7 [YCR105W] or ADH6 [YMR318C]

9. aldehyde dehydrogenase (2-phenylethanol, NADP) (No1) (r_0171No1)
   4.2735e-05 prot_P25377 + pmet_r_0171 -> 2-phenylethanol + NADP(+)  (cytoplasm)
   Genes: ADH7 [YCR105W]

10. aldehyde dehydrogenase (2-phenylethanol, NADP) (No2) (r_0171No2)
   3.0864e-07 prot_Q04894 + pmet_r_0171 -> 2-phenylethanol + NADP(+)  (cytoplasm)
   Genes: ADH6 [YMR318C]

11. aldehyde dehydrogenase (isoamyl alcohol, NADP) (arm) (arm_r_0181)
   3-methylbutanal + H+ + NADPH -> pmet_r_0181  (cytoplasm)
   Genes: ADH7 [YCR105W] or ADH6 [YMR318C]

12. aldehyde dehydrogenase (isoamyl alcohol, NADP) (No1) (r_0181No1)
   2.8993e-08 prot_P25377 + pmet_r_0181 -> isoamylol + NADP(+)  (cytoplasm)
   Genes: ADH7 [YCR105W]

13. aldehyde dehydrogenase (isoamyl alcohol, NADP) (No2) (r_0181No2)
   3.0864e-07 prot_Q04894 + pmet_r_0181 -> isoamylol + NADP(+)  (cytoplasm)
   Genes: ADH6 [YMR318C]

14. aldehyde dehydrogenase (isobutyl alcohol, NADP) (arm) (arm_r_0184)
   H+ + isobutyraldehyde + NADPH -> pmet_r_0184  (cytoplasm)
   Genes: ADH7 [YCR105W] or ADH6 [YMR318C]

15. aldehyde dehydrogenase (isobutyl alcohol, NADP) (No1) (r_0184No1)
   4.2735e-05 prot_P25377 + pmet_r_0184 -> isobutanol + NADP(+)  (cytoplasm)
   Genes: ADH7 [YCR105W]

16. aldehyde dehydrogenase (isobutyl alcohol, NADP) (No2) (r_0184No2)
   3.0864e-07 prot_Q04894 + pmet_r_0184 -> isobutanol + NADP(+)  (cytoplasm)
   Genes: ADH6 [YMR318C]

17. arabinose reductase (No1) (r_0205No1)
   H+ + L-arabinose + NADPH + 1.0443e-06 prot_P38715 -> L-arabinitol + NADP(+)  (cytoplasm)
   Genes: GRE3 [YHR104W]

18. D-sorbitol dehydrogenase (D-fructose producing) (arm) (arm_r_0323)
   D-glucitol + NAD -> pmet_r_0323  (cytoplasm)
   Genes: SOR2 [YDL246C] or SOR1 [YJR159W]

19. D-sorbitol dehydrogenase (D-fructose producing) (No1) (r_0323No1)
   pmet_r_0323 + 1.7253e-06 prot_Q07786 -> D-fructose + H+ + NADH  (cytoplasm)
   Genes: SOR2 [YDL246C]

20. D-sorbitol dehydrogenase (D-fructose producing) (No2) (r_0323No2)
   pmet_r_0323 + 1.7253e-06 prot_P35497 -> D-fructose + H+ + NADH  (cytoplasm)
   Genes: SOR1 [YJR159W]

21. endopolygalacturonase (No1) (r_0365No1)
   H2O [extracellular] + pectin [extracellular] + 4.5687e-05 prot_P47180 [cytoplasm] -> D-galacturonate [extracellular]
   Genes: PGU1 [YJR153W]

22. L-lactaldehyde:NADP+ 1-oxidoreductase (arm) (arm_r_0688)
   H+ + methylglyoxal + NADPH -> pmet_r_0688  (cytoplasm)
   Genes: GRE3 [YHR104W] or GRE2 [YOL151W]

23. L-lactaldehyde:NADP+ 1-oxidoreductase (No1) (r_0688No1)
   1.0443e-06 prot_P38715 + pmet_r_0688 -> (S)-lactaldehyde + NADP(+)  (cytoplasm)
   Genes: GRE3 [YHR104W]

24. L-lactaldehyde:NADP+ 1-oxidoreductase (No2) (r_0688No2)
   pmet_r_0688 + 7.5689e-05 prot_Q12068 -> (S)-lactaldehyde + NADP(+)  (cytoplasm)
   Genes: GRE2 [YOL151W]

25. L-sorbitol dehydrogenase (L-sorbose-producing) (No1) (r_0691No1)
   L-glucitol + NAD + 1.7253e-06 prot_P35497 -> H+ + L-sorbose + NADH  (cytoplasm)
   Genes: SOR1 [YJR159W]

26. xylose reductase (No1) (r_1093No1)
   D-xylose + H+ + NADPH + 0.00098155 prot_P38715 -> NADP(+) + xylitol  (cytoplasm)
   Genes: GRE3 [YHR104W]

27. xylitol dehydrogenase (D-xyulose-forming) (No1) (r_1092No1)
   NAD + xylitol + 1.634e-06 prot_Q07993 -> D-xylulose + H+ + NADH  (cytoplasm)
   Genes: XYL2 [YLR070C]

28. xylulokinase (No1) (r_1094No1)
   ATP + D-xylulose + 0.00043403 prot_P42826 -> ADP + D-xylulose 5-phosphate + H+  (cytoplasm)
   Genes: XKS1 [YGR194C]

29. ribulose 5-phosphate 3-epimerase (reversible) (No1) (r_0984_REVNo1)
   D-xylulose 5-phosphate + 2.4474e-06 prot_P46969 -> D-ribulose 5-phosphate  (cytoplasm)
   Genes: RPE1 [YJL121C]

30. ribulose 5-phosphate 3-epimerase (No1) (r_0984No1)
   D-ribulose 5-phosphate + 2.4474e-06 prot_P46969 -> D-xylulose 5-phosphate  (cytoplasm)
   Genes: RPE1 [YJL121C]

31. UTP-glucose-1-phosphate uridylyltransferase (arm) (arm_r_1084)
   D-glucose 1-phosphate + H+ + UTP -> pmet_r_1084  (cytoplasm)
   Genes: YHL012W or UGP1 [YKL035W]

32. UTP-glucose-1-phosphate uridylyltransferase (No1) (r_1084No1)
   pmet_r_1084 + 2.9728e-06 prot_P38709 -> diphosphate + UDP-D-glucose  (cytoplasm)
   Genes: YHL012W

33. UTP-glucose-1-phosphate uridylyltransferase (reversible) (arm) (arm_r_1084_REV)
   diphosphate + UDP-D-glucose -> pmet_r_1084_REV  (cytoplasm)
   Genes: YHL012W or UGP1 [YKL035W]

34. UTP-glucose-1-phosphate uridylyltransferase (reversible) (No1) (r_1084_REVNo1)
   4.3745e-05 prot_P38709 + pmet_r_1084_REV -> D-glucose 1-phosphate + H+ + UTP  (cytoplasm)
   Genes: YHL012W

35. UTP-glucose-1-phosphate uridylyltransferase (reversible) (No2) (r_1084_REVNo2)
   1.0288e-05 prot_P32861 + pmet_r_1084_REV -> D-glucose 1-phosphate + H+ + UTP  (cytoplasm)
   Genes: UGP1 [YKL035W]

36. UTP-glucose-1-phosphate uridylyltransferase (No2) (r_1084No2)
   pmet_r_1084 + 1.0288e-05 prot_P32861 -> diphosphate + UDP-D-glucose  (cytoplasm)
   Genes: UGP1 [YKL035W]

Genes: YPR1, GRE3, ADH7, ADH6, SOR2, SOR1, PGU1, GRE2, RPE1, YHL012W, UGP1, XYL2, XKS1